One subsystem of Results_151006_Anaerobic_0.25_iMM904_NADcorrected_1127_FTHFLm_Rintala_Anaerobic (tlawrence3/Tasmanian-Devil), a genome-scale metabolic model of Saccharomyces cerevisiae S288C: 69 reactions and 32 genes.
The model file names no subsystems; reactions are grouped by the subsystem or pathway that their identifiers have in BiGG, VMH, KEGG or MetaCyc, so a group may be only a fragment of its pathway.

- 2_Hydroxybutyrate [extracellular space] + H [extracellular space] <-> 2_Hydroxybutyrate [cytosol] + H [cytosol]. 2 hydroxybutyrate cotransport with proton, no gene assigned.
- 2 methylbutyl acetate [cytosol] -> 2 methylbutyl acetate [extracellular space]. 2 methylbutyl transport  extracellular, no gene assigned.
- 2_methylbutyraldehyde [cytosol] <-> 2_methylbutyraldehyde [extracellular space]. 2 Methylbutanal transport  extracellular, no gene assigned.
- 2 methyl 1 butanol [cytosol] <-> 2 methyl 1 butanol [extracellular space]. 2 methyl 1 butanol transport  extracellular, no gene assigned.
- 2_methylpropanal [cytosol] <-> 2_methylpropanal [extracellular space]. 2 methylpropanal transport  extracellular, no gene assigned.
- 2_phenylethanol [extracellular space] <-> 2_phenylethanol [cytosol]. 2 phenylethanol reversible transport, no gene assigned.
- 3 Carboxy 3 hydroxy 4 methylpentanoate [cytosol] <-> 3 Carboxy 3 hydroxy 4 methylpentanoate [extracellular space]. 2 Isopropylmalate transport  diffusion, no gene assigned.
- 3_Methylbutanal [cytosol] <-> 3_Methylbutanal [extracellular space]. 3 methylbutanal transport  extracellular, no gene assigned.
- S 3 Methyl 2 oxopentanoate [extracellular space] <-> S 3 Methyl 2 oxopentanoate [cytosol]. 3mop reversible trasport, no gene assigned.
- L_Arabinitol [extracellular space] <-> L_Arabinitol [cytosol]. L arabinitol transport via passive diffusion, no gene assigned.
- Acetaldehyde [extracellular space] <-> Acetaldehyde [cytosol]. Acetaldehyde reversible transport, no gene assigned.
- Acetic_ester [cytosol] -> Acetic_ester [extracellular space]. Acetic ester transport  extracellular, no gene assigned.
- L_Arabinose [extracellular space] <-> L_Arabinose [cytosol]. L arabinoase extracellular transport, no gene assigned.
- Citrate [extracellular space] + H [extracellular space] <-> Citrate [cytosol] + H [cytosol]. Citrate reversible transport via symport, no gene assigned.
- CO2 [extracellular space] <-> CO2 [cytosol]. CO2 transporter via diffusion, no gene assigned.
- L_Cysteine [extracellular space] + H [extracellular space] <-> L_Cysteine [cytosol] + H [cytosol]. L cysteine reversible transport via proton symport, encoded by GAP1 or GNP1 or BAP2 or BAP3 or TAT1 or TAT2.
- Deoxyadenosine [extracellular space] + H [extracellular space] -> Deoxyadenosine [cytosol] + H [cytosol]. Deoxyadenosine transport in via proton symport, no gene assigned.
- Deoxycytidine [extracellular space] + H [extracellular space] -> Deoxycytidine [cytosol] + H [cytosol]. Deoxycytidine transport in via proton symport, no gene assigned.
- Deoxyguanosine [extracellular space] + H [extracellular space] -> Deoxyguanosine [cytosol] + H [cytosol]. Deoxyguanosine transport in via proton symport, no gene assigned.
- Deoxyinosine [extracellular space] + H [extracellular space] -> Deoxyinosine [cytosol] + H [cytosol]. Deoxyinosine transport in via proton symport, no gene assigned.
- dTTP [extracellular space] <-> dTTP [cytosol]. DTTP reversible uniport, no gene assigned.
- Deoxyuridine [extracellular space] + H [extracellular space] -> Deoxyuridine [cytosol] + H [cytosol]. Deoxyuridine transport in via proton symport, no gene assigned.
- Ethanolamine [extracellular space] <-> Ethanolamine [cytosol]. Ethanolamine transport via diffusion  extracellular, no gene assigned.
- Ethanol [extracellular space] <-> Ethanol [cytosol]. Ethanol reversible transport, no gene assigned.
- Formate [extracellular space] <-> Formate [cytosol]. Formate transport via diffusion, no gene assigned.
- D Glucosamine 6 phosphate [extracellular space] <-> D Glucosamine 6 phosphate [cytosol]. D glucosamine 6 phosphate reversible uniport, no gene assigned.
- Glycolaldehyde [extracellular space] <-> Glycolaldehyde [cytosol]. Glycoaldehydye reversible transport, no gene assigned.
- D_Glucose [extracellular space] -> D_Glucose [cytosol]. Glucose transport  uniport, encoded by HXT4 or GAL2 or HXT11 or STL1 or HXT1 or HXT13 or HXT15 or HXT16 or HXT10 or HXT17 or HXT2 or HXT3 or HXT5 or HXT6 or HXT7 or HXT8 or HXT9.
- Glyoxylate [cytosol] <-> Glyoxylate [extracellular space]. Glyoxylate transport, no gene assigned.
- Guanosine [extracellular space] + H [extracellular space] -> Guanosine [cytosol] + H [cytosol]. Guanosine transport in via proton symport, no gene assigned.
- Oxidized_glutathione [extracellular space] -> Oxidized_glutathione [cytosol]. Oxidized glutathione irreversible uniport, no gene assigned.
- H2O [extracellular space] <-> H2O [cytosol]. H2O transport via diffusion, encoded by AQY1 or AQY2.
- Hexadecanoate n C160 [extracellular space] -> Hexadecanoate n C160 [cytosol]. Hexadecanoate  n C160  transport in via uniport, no gene assigned.
- Hexadecenoate n C161 [extracellular space] -> Hexadecenoate n C161 [cytosol]. Hexadecenoate  n C161  transport in via uniport, no gene assigned.
- H [extracellular space] + Hypoxanthine [extracellular space] <-> H [cytosol] + Hypoxanthine [cytosol]. Hypoxanthine reversible transport via proton symport, no gene assigned.
- isoamyl_acetate [cytosol] -> isoamyl_acetate [extracellular space]. Isoamyl acetate transport  extracellular, no gene assigned.
- Isoamyl_alcohol [cytosol] <-> Isoamyl_alcohol [extracellular space]. Isoamyl alcohol transport  extracellular, no gene assigned.
- isobutyl_acetate [cytosol] -> isobutyl_acetate [extracellular space]. Isobutyl acetate transport  extracellular, no gene assigned.
- isobutyl_alcohol [cytosol] <-> isobutyl_alcohol [extracellular space]. Isobutyl alcohol transport  extracellular, no gene assigned.
- Indole 3 ethanol [cytosol] <-> Indole 3 ethanol [extracellular space]. Tryptophol transport  extracellular, no gene assigned.
- H [extracellular space] + Melibiose [extracellular space] -> H [cytosol] + Melibiose [cytosol]. Melibiose transport in via symport, no gene assigned.
- Nicotinamide adenine dinucleotide phosphate [cytosol] <-> Nicotinamide adenine dinucleotide phosphate [extracellular space]. NADP transporter, no gene assigned.
- Ammonium [extracellular space] <-> Ammonium [cytosol]. Ammonia reversible transport, encoded by MEP1 or MEP2 or MEP3.
- H [extracellular space] + NMN [extracellular space] -> H [cytosol] + NMN [cytosol]. Nmntp, no gene assigned.
- O2 [extracellular space] <-> O2 [cytosol]. O2 transport  diffusion, no gene assigned.
- Oxaloacetate [cytosol] <-> Oxaloacetate [extracellular space]. Oxaloacetate transport (EC 5.3.2.2), no gene assigned.
- octadecanoate n C180 [extracellular space] -> octadecanoate n C180 [cytosol]. Octadecanoate  n C180  transport in via uniport, no gene assigned.
- octadecenoate n C181 [extracellular space] -> octadecenoate n C181 [cytosol]. Octadecenoate  n C181  transport in via uniport, no gene assigned.
- octadecadienoate n C182 [extracellular space] -> octadecadienoate n C182 [cytosol]. Octadecynoate  n C182  transport in via uniport, no gene assigned.
- Phenylacetaldehyde [cytosol] <-> Phenylacetaldehyde [extracellular space]. Phenylacetaldehyde transport  extracellular, no gene assigned.
- Adenosine 3 5 bisphosphate [extracellular space] <-> Adenosine 3 5 bisphosphate [cytosol]. PAP reversible uniport, no gene assigned.
- Phenethyl_acetate [cytosol] -> Phenethyl_acetate [extracellular space]. Phenethyl acetate transport  extracellular, no gene assigned.
- H [extracellular space] + D_Ribose [extracellular space] -> H [cytosol] + D_Ribose [cytosol]. Ribose transport in via proton symporter, no gene assigned.
- D_Sorbitol [extracellular space] <-> D_Sorbitol [cytosol]. D sorbitol transport via passive diffusion, no gene assigned.
- L_Sorbitol [extracellular space] <-> L_Sorbitol [cytosol]. L sorbitol transport via passive diffusion, no gene assigned.
- Sulfate [extracellular space] -> Sulfate [cytosol]. Sulfate irreversible uniport, encoded by SUL1 or SUL2 or VSB1.
- L_Sorbose [extracellular space] <-> L_Sorbose [cytosol]. L sorbose reversible transport, no gene assigned.
- H [extracellular space] + Succinate [extracellular space] <-> H [cytosol] + Succinate [cytosol]. Succinate transport via proton symport, no gene assigned.
- H [extracellular space] + Thymine [cytosol] <-> H [cytosol] + Thymine [extracellular space]. Thymine reversible transport via proton antiport, no gene assigned.
- H [extracellular space] + Trehalose [extracellular space] -> H [cytosol] + Trehalose [cytosol]. Trehalose transport in via proton symporter, no gene assigned.
- tetradecanoate n C140 [extracellular space] <-> tetradecanoate n C140 [cytosol]. Fatty acid transport, no gene assigned.
- Xanthine [extracellular space] <-> Xanthine [cytosol]. Xanthine reversible transport, no gene assigned.
- H [extracellular space] + Xanthosine [extracellular space] -> H [cytosol] + Xanthosine [cytosol]. Xanthosine transport in via proton symport, no gene assigned.
- Xylitol [extracellular space] <-> Xylitol [cytosol]. Xylitol transport via passive diffusion, no gene assigned.
- D_Xylose [extracellular space] <-> D_Xylose [cytosol]. D xylose reversible transport, no gene assigned.
- 2_Oxoglutarate [cytosol] + L_Malate [extracellular space] <-> 2_Oxoglutarate [extracellular space] + L_Malate [cytosol]. Alpha ketoglutaratemalate transporter, no gene assigned.
- 2_Oxoglutarate [extracellular space] + H [extracellular space] <-> 2_Oxoglutarate [cytosol] + H [cytosol]. 2 oxoglutarate reversible transport via symport, no gene assigned.
- Pyruvate [cytosol] -> Pyruvate [extracellular space]. Pyruvate exchange  diffusion, no gene assigned.
- H [extracellular space] + Pyruvate [extracellular space] -> H [cytosol] + Pyruvate [cytosol]. Pyruvate transport in via proton symport, encoded by JEN1.

Genes: GAP1, GNP1, BAP2, BAP3, TAT1, TAT2, HXT4, GAL2, HXT11, STL1, HXT1, HXT13, HXT15, HXT16, HXT10, HXT17, HXT2, HXT3, HXT5, HXT6, HXT7, HXT8, HXT9, AQY1, AQY2, MEP1, MEP2, MEP3, JEN1, SUL1, SUL2, VSB1

Subsystem: Transport, extracellular